One subsystem of S64_minglc_871_04-11-2021 (andreas-wagner-uzh/community-assembly-2022), a genome-scale metabolic model of an organism or community that the file does not name: 5 reactions.
The model file names no subsystems; reactions are grouped by the subsystem or pathway that their identifiers have in BiGG, VMH, KEGG or MetaCyc, so a group may be only a fragment of its pathway.

1. L-Tryptophan,tetrahydrobiopterin:oxygen oxidoreductase
   O2 + L-Tryptophan + Tetrahydrobiopterin => H2O + Dihydrobiopterin + 5-Hydroxy-L-tryptophan  (cytosol)

2. rxn02989
   H2O + quln <=> 2-Amino-3-carboxymuconate semialdehyde  (cytosol)

3. 2-Amino-3-carboxymuconate semialdehyde carboxy-lyase
   2-Amino-3-carboxymuconate semialdehyde => CO2 + 2-Aminomuconate semialdehyde  (cytosol)

4. 3-Hydroxyanthranilate:oxygen 3,4-oxidoreductase (decyclizing)
   O2 + 3-Hydroxyanthranilate => 2-Amino-3-carboxymuconate semialdehyde  (cytosol)

5. rxn02743
   H2O + o-Aminomuconate => NH3 + 4-Oxalocrotonate  (cytosol)

Subsystem: Tryptophan metabolism